lipoate biosynthesis and incorporation II in an organism or community that the file does not name
Subsystem of filtered-Reactions.tbl (DriesClose/Validation-PaRMMoSaHN), a genome-scale metabolic model of an organism or community that the file does not name. It holds 3 reactions and 1 gene.

- ATP + Lipoate => PPi + Lipoyl-AMP in the cytosol. ATP:lipoate adenylyltransferase (EC 6.3.1.20, 2.7.7.63), encoded by KDHFCO_00405.
- Lipoyl-AMP + Apoprotein => 2 H+ + AMP + Protein N6-(lipoyl)lysine in the cytosol. rxn07585 (EC 6.3.1.20, 2.7.7.63), encoded by KDHFCO_00405.
- ATP + (R)-Lipoic acid => PPi + Lipoyl-AMP in the cytosol. ATP:lipoate adenylyltransferase (EC 6.3.1.20, 2.7.7.63), encoded by KDHFCO_00405.